One subsystem of Stanieria-Cyanosphaera (paromita98/RECONSTRUCTION-OF-GENOME-SCALE-METABOLIC-MODEL), a genome-scale metabolic model of Stanieria cyanosphaera: 44 reactions.

1. Succinyl-CoA:acetyl-CoA C-acyltransferase, EC 2.3.1.9, 2.3.1.16
   CoA + 3-Oxoadipyl-CoA => Acetyl-CoA + Succinyl-CoA  (cytosol)

2. acetyl-CoA:propanoyl-CoA 2-C-acetyltransferase, EC 2.3.1.9, 2.3.1.16
   Acetyl-CoA + Propionyl-CoA <=> CoA + 2-Methylacetoacetyl-CoA  (cytosol)

3. butanoyl-CoA:acetyl-CoA C-butanoyltransferase, EC 2.3.1.9, 2.3.1.16
   Acetyl-CoA + Butyryl-CoA <=> CoA + 3-Oxohexanoyl-CoA  (cytosol)

4. (S)-Hydroxyhexanoyl-CoA:NAD+ oxidoreductase, EC 1.1.1.35
   NAD + (S)-Hydroxyhexanoyl-CoA <=> H+ + NADH + 3-Oxohexanoyl-CoA  (cytosol)

5. Octanoyl-CoA:acetyl-CoA C-acyltransferase, EC 2.3.1.9, 2.3.1.16
   Acetyl-CoA + Octanoyl-CoA <=> CoA + 3-Oxodecanoyl-CoA  (cytosol)

6. (S)-Hydroxydecanoyl-CoA:NAD+ oxidoreductase, EC 1.1.1.35
   NAD + (S)-Hydroxydecanoyl-CoA <=> H+ + NADH + 3-Oxodecanoyl-CoA  (cytosol)

7. myristoyl-CoA:acetylCoA C-myristoyltransferase, EC 2.3.1.9, 2.3.1.16
   Acetyl-CoA + Myristoyl-CoA <=> CoA + 3-Oxopalmitoyl-CoA  (cytosol)

8. (S)-3-Hydroxyhexadecanoyl-CoA:NAD+ oxidoreductase, EC 1.1.1.35
   NAD + (S)-3-Hydroxyhexadecanoyl-CoA <=> H+ + NADH + 3-Oxopalmitoyl-CoA  (cytosol)

9. Decanoyl-CoA:acetyl-CoA C-acyltransferase, EC 2.3.1.9, 2.3.1.16
   Acetyl-CoA + Decanoyl-CoA <=> CoA + 3-Oxododecanoyl-CoA  (cytosol)

10. (S)-3-Hydroxydodecanoyl-CoA:NAD+ oxidoreductase, EC 1.1.1.35
   NAD + (S)-3-Hydroxydodecanoyl-CoA <=> H+ + NADH + 3-Oxododecanoyl-CoA  (cytosol)

11. Hexanoyl-CoA:acetyl-CoA C-acyltransferase, EC 2.3.1.9, 2.3.1.16
   Acetyl-CoA + Hexanoyl-CoA <=> CoA + 3-Oxooctanoyl-CoA  (cytosol)

12. (S)-Hydroxyoctanoyl-CoA:NAD+ oxidoreductase, EC 1.1.1.35
   NAD + (S)-Hydroxyoctanoyl-CoA <=> H+ + NADH + 3-Oxooctanoyl-CoA  (cytosol)

13. rxn03796, EC 2.3.1.9, 2.3.1.16
   CoA + Benzoyl acetyl-CoA <=> H+ + Acetyl-CoA + Benzoyl-CoA  (cytosol)

14. Acyl-CoA:acetyl-CoA C-acyltransferase, EC 2.3.1.9, 2.3.1.16
   Acetyl-CoA + Acyl-CoA <=> CoA + 3-Oxoacyl-CoA  (cytosol)

15. (3S)-3-Hydroxyacyl-CoA:NAD+ oxidoreductase, EC 1.1.1.35
   NAD + (S)-3-Hydroxyacyl-CoA <=> H+ + NADH + 3-Oxoacyl-CoA  (cytosol)

16. Lauroyl-CoA:acetyl-CoA C-acyltransferase, EC 2.3.1.9, 2.3.1.16
   Acetyl-CoA + Lauroyl-CoA <=> CoA + 3-Oxotetradecanoyl-CoA  (cytosol)

17. (S)-3-Hydroxytetradecanoyl-CoA:NAD+ oxidoreductase, EC 1.1.1.35
   H+ + NADH + 3-Oxotetradecanoyl-CoA => NAD + (S)-3-Hydroxytetradecanoyl-CoA  (cytosol)

18. rxn07681, EC 2.3.1.9, 2.3.1.16
   Acetyl-CoA + OPC6-CoA <=> CoA + 3-Oxo-OPC8-CoA  (cytosol)

19. rxn07680, EC 1.1.1.35
   NAD + 3-Hydroxy-OPC8-CoA <=> H+ + NADH + 3-Oxo-OPC8-CoA  (cytosol)

20. rxn07685, EC 2.3.1.9, 2.3.1.16
   Acetyl-CoA + OPC4-CoA <=> CoA + 3-Oxo-OPC6-CoA  (cytosol)

21. rxn07684, EC 1.1.1.35
   NAD + 3-Hydroxy-OPC6-CoA <=> H+ + NADH + 3-Oxo-OPC6-CoA  (cytosol)

22. rxn07689, EC 2.3.1.9, 2.3.1.16
   Acetyl-CoA + (+)-7-Isojasmonic acid CoA <=> CoA + 3-Oxo-OPC4-CoA  (cytosol)

23. rxn07688, EC 1.1.1.35
   NAD + 3-Hydroxy-OPC4-CoA <=> H+ + NADH + 3-Oxo-OPC4-CoA  (cytosol)

24. rxn07727, EC 2.3.1.9, 2.3.1.16
   Acetyl-CoA + (4Z,7Z,10Z,13Z,16Z,19Z)-Docosahexaenoyl-CoA <=> CoA + (6Z,9Z,12Z,15Z,18Z,21Z)-3-Oxotetracosahexa-6,9,12,15,18,21-enoyl-CoA  (cytosol)

25. rxn07743, EC 2.3.1.9, 2.3.1.16
   Acetyl-CoA + (4Z,7Z,10Z,13Z,16Z)-Docosapentaenoyl-CoA <=> CoA + (6Z,9Z,12Z,15Z,18Z)-3-Oxotetracosapenta-6,9,12,15,18-enoyl-CoA  (cytosol)

26. 7-methyl-3-oxo-6-octenoyl-CoA:acetyl-CoA C-acyltransferase, EC 2.3.1.9, 2.3.1.16
   CoA + 7-Methyl-3-oxo-6-octenoyl-CoA <=> Acetyl-CoA + 5-Methylhex-4-enoyl-CoA  (cytosol)

27. 3-methylcrotonyl-CoA:acetyl-CoA C-acyltransferase, EC 2.3.1.9, 2.3.1.16
   CoA + 5-Methyl-3-oxo-4-hexenoyl-CoA <=> H+ + Acetyl-CoA + Dimethylacryloyl-CoA  (cytosol)

28. (S)-3-Hydroxybutanoyl-CoA:NAD+ oxidoreductase, EC 1.1.1.35
   NAD + (S)-3-Hydroxybutyryl-CoA <=> H+ + NADH + Acetoacetyl-CoA  (cytosol)

29. 3-Hydroxypropionyl-CoA hydro-lyase, EC 4.2.1.116
   3-Hydroxypropanoyl-CoA <=> H2O + Acrylyl-CoA  (cytosol)

30. 3alpha,7alpha,24-trihydroxy-5beta-cholestanoyl-CoA:NAD+ oxidoreductase, EC 1.1.1.35
   NAD + 3alpha,7alpha,24-Trihydroxy-5beta-cholestanoyl-CoA <=> H+ + NADH + 3alpha,7alpha-Dihydroxy-5beta-24-oxocholestanoyl-CoA  (cytosol)

31. acetyl-CoA C-acyltransferase, putative / 3-ketoacyl-CoA thiolase, putative, EC 2.3.1.9, 2.3.1.16
   CoA + 3alpha,7alpha-Dihydroxy-5beta-24-oxocholestanoyl-CoA => Propionyl-CoA + Chenodeoxyglycocholoyl-CoA  (cytosol)

32. 3alpha,7alpha,12alpha,24-tetrahydroxy-5beta-cholestanoyl-CoA:NAD+ oxidoreductase, EC 1.1.1.35
   NAD + 3alpha,7alpha,12alpha,24-Tetrahydroxy-5beta-cholestanoyl-CoA <=> H+ + NADH + 3alpha,7alpha,12alpha-Trihydroxy-5beta-24-oxocholestanoyl-CoA  (cytosol)

33. 3alpha,7alpha,12alpha,24-tetrahydroxy-5beta-cholestanoyl-CoA:NAD+ oxidoreductase, EC 1.1.1.35
   NAD + (24R,25R)-3alpha,7alpha,12alpha,24-Tetrahydroxy-5beta-cholestan-26- oyl-CoA <=> H+ + NADH + 3alpha,7alpha,12alpha-Trihydroxy-5beta-24-oxocholestanoyl-CoA  (cytosol)

34. (3S)-3-Hydroxyacyl-CoA:NAD+ oxidoreductase, EC 1.1.1.35
   NAD + (Hydroxymethylphenyl)succinyl-CoA <=> H+ + NADH + Benzoylsuccinyl-CoA  (cytosol)

35. (S)-3-hydroxyacyl-CoA:NAD+ oxidoreductase, EC 1.1.1.35
   H+ + NADH + 3-Oxoadipyl-CoA => NAD + (3S)-3-Hydroxyadipyl-CoA  (cytosol)

36. 3-hydroxy-5-methylhex-4-enoyl-CoA:NAD+ oxidoreductase, EC 1.1.1.35
   NAD + 3-Hydroxy-5-methylhex-4-enoyl-CoA <=> H+ + NADH + 5-Methyl-3-oxo-4-hexenoyl-CoA  (cytosol)

37. 3-hydroxyacyl-CoA dehydrogenase (3-oxooctadecanoyl-CoA), EC 1.1.1.35
   NAD + (S)-3-Hydroxyoctadecanoyl-CoA => H+ + NADH + 3-Oxostearoyl-CoA  (cytosol)

38. 3-ketoacyl-CoA thiolase, EC 2.3.1.9, 2.3.1.16
   CoA + 3-Oxostearoyl-CoA => H+ + Acetyl-CoA + Palmitoyl-CoA  (cytosol)

39. acyl-CoA oxidase (hexadecanoyl-CoA), peroxisomal, EC 1.3.3.6
   O2 + Palmitoyl-CoA => H2O2 + (2E)-Hexadecenoyl-CoA  (cytosol)

40. acyl-CoA oxidase (octadecanoyl-CoA), peroxisomal, EC 1.3.3.6
   H+ + O2 + strcoa => H2O2 + (2E)-Octadecenoyl-CoA  (cytosol)

41. acyl-CoA oxidase, EC 1.3.3.6
   O2 + Myristoyl-CoA => H2O2 + (2E)-Tetradecenoyl-CoA  (cytosol)

42. acyl-CoA oxidase (dodecanoyl-CoA), peroxisomal, EC 1.3.3.6
   O2 + Lauroyl-CoA => H2O2 + (2E)-Dodecenoyl-CoA  (cytosol)

43. acyl-CoA oxidase (decanoyl-CoA), peroxisomal, EC 1.3.3.6
   O2 + Decanoyl-CoA => H2O2 + (2E)-Decenoyl-CoA  (cytosol)

44. 3-Hydroxy-2-methylpropanoate:NAD+ oxidoreductase, EC 1.1.1.31
   NAD + (2R)-3-hydroxy-2-methylpropanoate <=> H+ + NADH + (2S)-2-methyl-3-oxopropanoate  (cytosol)

Subsystem: fatty acid beta-oxidation II (peroxisome)